One subsystem of TBhypo3815_SEED_model (celawson87/reverseEcology), a genome-scale metabolic model of an organism or community that the file does not name: 14 reactions and 19 genes.
The model file names no subsystems; reactions are grouped by the subsystem or pathway that their identifiers have in BiGG, VMH, KEGG or MetaCyc, so a group may be only a fragment of its pathway.

- 2-Phospho-D-glycerate <=> H2O + Phosphoenolpyruvate in the cytosol_0. 2-Phospho-D-glycerate hydro-lyase (EC 4.2.1.11), encoded by TBhypo3815_CDS_4825.
- ATP + Pyruvate <=> Phosphoenolpyruvate + ADP in the cytosol_0. ATP:pyruvate O2-phosphotransferase (EC 2.7.1.40), encoded by TBhypo3815_CDS_2666.
- H2O + Arbutin-6P => beta-D-Glucose 6-phosphate + Quinol in the cytosol_0. Arbutin 6-phosphate glucohydrolase (EC 3.2.1.86), encoded by TBhypo3815_CDS_4553.
- beta-D-Glucose 6-phosphate <=> D-fructose-6-phosphate in the cytosol_0. beta-D-Glucose 6-phosphate ketol-isomerase (EC 5.3.1.9), encoded by TBhypo3815_CDS_3752 or (TBhypo3815_CDS_2949 or TBhypo3815_CDS_3401).
- ATP + beta-D-Glucose <=> beta-D-Glucose 6-phosphate + ADP in the cytosol_0. ATP:D-glucose 6-phosphotransferase (EC 2.7.1.1), encoded by TBhypo3815_CDS_4554.
- D-glucose-6-phosphate <=> beta-D-Glucose 6-phosphate in the cytosol_0. alpha-D-Glucose 6-phosphate ketol-isomerase (EC 5.1.3.15), encoded by TBhypo3815_CDS_2949 or TBhypo3815_CDS_3401.
- Glyceraldehyde3-phosphate + Phosphate + NAD <=> NADH + 1,3-Bisphospho-D-glycerate in the cytosol_0. D-Glyceraldehyde-3-phosphate:NAD+ oxidoreductase(phosphorylating) (EC 1.2.1.13), encoded by TBhypo3815_CDS_2620.
- H+ + ATP + 3-Phosphoglycerate <=> ADP + 1,3-Bisphospho-D-glycerate in the cytosol_0. ATP:3-phospho-D-glycerate 1-phosphotransferase (EC 2.7.2.3), encoded by TBhypo3815_CDS_2621.
- Ethanol + NAD <=> H+ + NADH + Acetaldehyde in the cytosol_0. Ethanol:NAD+ oxidoreductase (EC 1.1.1.1), encoded by TBhypo3815_CDS_3603 or TBhypo3815_CDS_4168 or TBhypo3815_CDS_4443.
- H2O + NAD + Acetaldehyde => 2 H+ + NADH + Acetate in the cytosol_0. Acetaldehyde:NAD+ oxidoreductase (EC 1.2.1.3), encoded by TBhypo3815_CDS_2773 or TBhypo3815_CDS_2774 or TBhypo3815_CDS_2657.
- H+ + ATP + Acetate + CoA <=> AMP + PPi + Acetyl-CoA in the cytosol_0. Acetate:CoA ligase (AMP-forming) (EC 6.2.1.1), encoded by TBhypo3815_CDS_2818.
- H2O + Salicin-6P => beta-D-Glucose 6-phosphate + Saligenin in the cytosol_0. Salicin 6-phosphate glucohydrolase (EC 3.2.1.86), encoded by TBhypo3815_CDS_4553.
- 2-Phospho-D-glycerate <=> 3-Phosphoglycerate in the cytosol_0. 2-Phospho-D-glycerate 2,3-phosphomutase (EC 5.4.2.4), encoded by TBhypo3815_CDS_2622.
- H+ + ATP + Oxaloacetate => CO2 + Phosphoenolpyruvate + ADP in the cytosol_0. ATP:oxaloacetate carboxy-lyase (transphosphorylating) (EC 4.1.1.49), encoded by TBhypo3815_CDS_4547 or TBhypo3815_CDS_3659.

Subsystem: Glycolysis / Gluconeogenesis